One subsystem of Path2Models BMID000000141770, a genome-scale metabolic model of Thermobispora bispora (strain ATCC 19993 / DSM 43833 / CBS 139.67 / JCM 10125 / NBRC 14880 / R51): 22 reactions and 20 genes.
The model assigns no subsystems; reactions are grouped by the KEGG pathway of their KEGG reaction, so a group may be only a fragment of its pathway. Arrows are two-way because the pipeline did not curate directions.

- H(+) + (6R)-5,10-methylenetetrahydrofolate + dUMP + NADPH <-> dTMP + NADP(+) + (6S)-5,6,7,8-tetrahydrofolate in the intracellular. 5,10-methylenetetrahydrofolate,NADPH:dUMP C-methyltransferase (EC 2.1.1.148), encoded by Tbis_1689 or MetaCyc_GHSI_1714_MONOMER.
- (6R)-5,10-methylenetetrahydrofolate + dUMP <-> dTMP + dihydrofolate(2-) in the intracellular. 5,10-Methylenetetrahydrofolate:dUMP C-methyltransferase (EC 2.1.1.45), no gene assigned.
- H(+) + dihydrofolate(2-) + NADPH <-> NADP(+) + (6S)-5,6,7,8-tetrahydrofolate in the intracellular. 5,6,7,8-tetrahydrofolate:NADP+ oxidoreductase (EC 1.5.1.3), no gene assigned.
- H(+) + (6R)-5,10-methylenetetrahydrofolate + NADPH <-> 5-methyltetrahydrofolate(2-) + NADP(+) in the intracellular. 5-methyltetrahydrofolate:NADP+ oxidoreductase (EC 1.5.1.20, 1.7.99.5), encoded by Tbis_1345.
- L-methionine zwitterion + (6S)-5,6,7,8-tetrahydrofolate <-> homocysteine zwitterion + 5-methyltetrahydrofolate(2-) in the intracellular. 5-Methyltetrahydrofolate:L-homocysteine S-methyltransferase (EC 2.1.1.13, 2.1.1.14), encoded by Tbis_1854 or Tbis_1315 or MetaCyc_GHSI_1879_MONOMER.
- H(+) + NADH(2-) + (6R)-5,10-methylenetetrahydrofolate <-> 5-methyltetrahydrofolate(2-) + NAD(+) in the intracellular. 5-methyltetrahydrofolate:NAD+ oxidoreductase (EC 1.5.1.20), encoded by Tbis_1345 or MetaCyc_GHSI_1368_MONOMER.
- 2 H(+) + 2 reduced ferredoxin + (6R)-5,10-methylenetetrahydrofolate <-> 2 oxidized ferredoxin + 5-methyltetrahydrofolate(2-) in the intracellular. 5-methyltetrahydrofolate:ferredoxin oxidoreductase (EC 1.5.7.1), encoded by Tbis_1345.
- H(+) + 5-methyltetrahydrofolate(2-) + dimethyl sulfide <-> trimethylsulfonium + (6S)-5,6,7,8-tetrahydrofolate in the intracellular. Trimethylsulfonium:tetrahydrofolate N-methyltransferase (EC 2.1.1.19), no gene assigned.
- H(+) + N(2)-formyl-N(1)-(5-phospho-D-ribosyl)glycinamide(2-) + (6S)-5,6,7,8-tetrahydrofolate <-> 10-formyltetrahydrofolate(2-) + N(1)-(5-phospho-D-ribosyl)glycinamide(1-) in the intracellular. 10-Formyltetrahydrofolate:5'-phosphoribosylglycinamide formyltransferase (EC 2.1.2.2), encoded by Tbis_0659 or Tbis_0660 or MetaCyc_GHSI_674_MONOMER.
- 10-formyltetrahydrofolate(2-) + 5-amino-1-(5-phospho-D-ribosyl)imidazole-4-carboxamide(2-) <-> 5-formamido-1-(5-phospho-D-ribosyl)imidazole-4-carboxamide(2-) + (6S)-5,6,7,8-tetrahydrofolate in the intracellular. 10-Formyltetrahydrofolate:5'-phosphoribosyl-5-amino-4-imidazolecarboxamide formyltransferase (EC 2.1.2.3), encoded by Tbis_0660 or Tbis_0659 or MetaCyc_GHSI_675_MONOMER.
- (6R)-5,10-methylenetetrahydrofolate + H2O + glycine <-> L-serine + (6S)-5,6,7,8-tetrahydrofolate in the intracellular. 5,10-Methylenetetrahydrofolate:glycine hydroxymethyltransferase (EC 2.1.2.1), encoded by Tbis_2242 or Tbis_0961 or MetaCyc_GHSI_2275_MONOMER.
- NH4(+) + dihydrolipoylprotein + (6R)-5,10-methylenetetrahydrofolate <-> (6S)-5,6,7,8-tetrahydrofolate + S(8)-aminomethyldihydrolipoylprotein in the intracellular. S-aminomethyldihydrolipoylprotein:(6S)-tetrahydrofolate aminomethyltransferase (ammonia-forming) (EC 2.1.2.10), encoded by Tbis_0961 or Tbis_2242.
- H2O + 10-formyltetrahydrofolate(2-) <-> H(+) + formate + (6S)-5,6,7,8-tetrahydrofolate in the intracellular. 10-Formyltetrahydrofolate amidohydrolase (EC 3.5.1.10), encoded by Tbis_2544 or MetaCyc_GHSI_2584_MONOMER.
- ATP + formate + (6S)-5,6,7,8-tetrahydrofolate <-> 10-formyltetrahydrofolate(2-) + ADP + phosphate in the intracellular. Formate:tetrahydrofolate ligase (ADP-forming) (EC 3.5.4.9, 6.3.4.3), encoded by Tbis_0659 or Tbis_0660 or MetaCyc_GHSI_676_MONOMER.
- H2O + (6R)-5,10-methenyltetrahydrofolate <-> H(+) + 10-formyltetrahydrofolate(2-) in the intracellular. 5,10-Methenyltetrahydrofolate 5-hydrolase (decyclizing) (EC 3.5.4.9, 6.3.4.3), encoded by Tbis_0661 or MetaCyc_GHSI_676_MONOMER.
- (6S)-5,6,7,8-tetrahydrofolate + N-formylmethionyl-tRNA(fMet) <-> 10-formyltetrahydrofolate(2-) + Met-tRNA(Met) in the intracellular. 10-Formyltetrahydrofolate:L-methionyl-tRNA N-formyltransferase (EC 2.1.2.9), encoded by Tbis_1368.
- H2O + N(1)-(5-phospho-D-ribosyl)glycinamide(1-) + (6R)-5,10-methenyltetrahydrofolate <-> 2 H(+) + N(2)-formyl-N(1)-(5-phospho-D-ribosyl)glycinamide(2-) + (6S)-5,6,7,8-tetrahydrofolate in the intracellular. R04326 (EC 2.1.2.2), encoded by Tbis_0659.
- D-alanine zwitterion + (6R)-5,10-methylenetetrahydrofolate + H2O <-> 2-methylserine zwitterion + (6S)-5,6,7,8-tetrahydrofolate in the intracellular. 5,10-Methylenetetrahydrofolate:D-alanine 2-hydroxymethyltransferase (EC 2.1.2.7), encoded by Tbis_0961 or Tbis_2242.
- (6R)-5,10-methylenetetrahydrofolate + NAD(+) <-> NADH(2-) + (6R)-5,10-methenyltetrahydrofolate in the intracellular. 5,10-methylenetetrahydrofolate:NAD+ oxidoreductase (EC 1.5.1.15, 1.5.1.5), encoded by Tbis_0661 or MetaCyc_GHSI_676_MONOMER.
- (6R)-5,10-methylenetetrahydrofolate + NADP(+) <-> (6R)-5,10-methenyltetrahydrofolate + NADPH in the intracellular. 5,10-methylenetetrahydrofolate:NADP+ oxidoreductase (EC 1.5.1.5), encoded by Tbis_0661 or MetaCyc_GHSI_676_MONOMER.
- H(+) + ATP + 5-Formyltetrahydrofolate <-> H(+) + (6R)-5,10-methenyltetrahydrofolate + ADP + phosphate in the intracellular. 5-Formyltetrahydrofolate cyclo-ligase (ADP-forming) (EC 6.3.3.2), encoded by Tbis_3189.
- H2O + (6R)-5,10-methenyltetrahydrofolate <-> H(+) + 5-Formyltetrahydrofolate in the intracellular. S-Aminomethyldihydrolipoylprotein:(6S)-tetrahydrofolate aminomethyltransferase (ammonia-forming) (EC 2.1.2.10), encoded by Tbis_0961.

Subsystem: One carbon pool by folate